KBase model GCF_000816345.1: Citrate cycle (TCA cycle)
Organism: Campylobacter volucris LMG 24379
3 reactions and 2 genes.
The model file names no subsystems; reactions are grouped by the subsystem or pathway that their identifiers have in BiGG, VMH, KEGG or MetaCyc, so a group may be only a fragment of its pathway.

- NAD + L-Malate <=> NADH + Oxaloacetate + H+ in the cytosol. (S)-malate:NAD+ oxidoreductase (EC 1.1.1.299, 1.1.1.37), encoded by CVOL_RS04075.
- L-Malate <=> H2O + Fumarate in the cytosol. (S)-malate hydro-lyase (fumarate-forming) (EC 4.2.1.2), encoded by CVOL_RS02075.
- ATP + CoA + Succinate => ADP + Phosphate + Succinyl-CoA in the cytosol. Succinate:CoA ligase (ADP-forming) (EC 6.2.1.5), no gene assigned.

Genes: CVOL_RS04075, CVOL_RS02075